Path2Models BMID000000142148: Ubiquinone and other terpenoid-quinone biosynthesis
Organism: Shewanella putrefaciens (strain 200)
29 reactions and 19 genes.
The model assigns no subsystems; reactions are grouped by the KEGG pathway of their KEGG reaction, so a group may be only a fragment of its pathway. Arrows are two-way because the pipeline did not curate directions.

reaction | equation | compartment | EC | gene rule | PMID
4-(2-carboxyphenyl)-4-oxobutanoyl-CoA dehydratase (cyclizing) | H2O + 1,4-dihydroxy-2-naphthoyl-CoA(4-) <-> H(+) + 4-(2'-carboxyphenyl)-4-oxobutyryl-CoA | intracellular | 4.1.3.36 | Sput200_4261 | -
O-Succinylbenzoate:CoA ligase (AMP-forming) | diphosphate(3-) + AMP + 4-(2'-carboxyphenyl)-4-oxobutyryl-CoA <-> CoA + 2-succinatobenzoate + ATP | intracellular | 6.2.1.26 | Sput200_4072 | -
(1R,6R)-6-hydroxy-2-succinylcyclohexa-2,4-diene-1-carboxylate hydrolyase (2-succinylbenzoate-forming) | 2-succinatobenzoate + H2O <-> (1R,6R)-2-(3-carboxylatopropanoyl)-6-hydroxycyclohexa-2,4-diene-1-carboxylate | intracellular | 4.2.1.113 | Sput200_4071 | -
2-succinyl-6-hydroxy-2,4-cyclohexadiene-1-carboxylate synthase | (1R,6R)-2-(3-carboxylatopropanoyl)-6-hydroxycyclohexa-2,4-diene-1-carboxylate + pyruvate <-> 2-succinyl-5-enolpyruvyl-6-hydroxy-3-cyclohexene-1-carboxylate | intracellular | 4.2.99.20 | Sput200_4070 | -
2-succinyl-5-enolpyruvyl-6-hydroxy-3-cyclohexene-1-carboxylate synthase | H(+) + 2-oxoglutarate + isochorismate(2-) <-> CO(2) + 2-succinyl-5-enolpyruvyl-6-hydroxy-3-cyclohexene-1-carboxylate | intracellular | 2.2.1.9 | Sput200_4069 | -
4-hydroxy-3-polyprenylbenzoate carboxy-lyase | H(+) + 4-Hydroxy-3-polyprenylbenzoate <-> CO(2) + 2-Polyprenylphenol | intracellular | 4.1.1.- | Sput200_0819 or Sput200_3478 | -
2-polyprenylphenol,NADPH:oxygen oxidoreductase (6-hydroxylating) | H2O + NADP(+) + 2-Polyprenyl-6-hydroxyphenol <-> H(+) + dioxygen + 2-Polyprenylphenol + NADPH | intracellular | - | Sput200_0428 | -
R04987 | 3-(all-trans-octaprenyl)benzene-1,2-diol + H2O + NADP(+) <-> H(+) + 2-octaprenylphenol + dioxygen + NADPH | intracellular | 1.14.13.- | Sput200_0428 | -
3-octaprenyl-4-hydroxybenzoate carboxy-lyase | H(+) + 4-hydroxy-3-octaprenylbenzoate <-> CO(2) + 2-octaprenylphenol | intracellular | 4.1.1.- | Sput200_0819 or Sput200_3478 | -
4-Hydroxyphenylpyruvate:oxygen oxidoreductase (hydroxylating,decarboxylating) | CO(2) + homogentisate <-> 3-(4-hydroxyphenyl)pyruvate + dioxygen | intracellular | 1.13.11.27 | Sput200_1689 | -
L-tyrosine:2-oxoglutarate aminotransferase | 2-oxoglutarate + L-tyrosine zwitterion <-> 3-(4-hydroxyphenyl)pyruvate + L-glutamate | intracellular | 2.6.1.1, 2.6.1.5, 2.6.1.57, 2.6.1.9 | Sput200_1830 or Sput200_2044 | -
R08773 | H2O + 2-Polyprenyl-6-methoxy-1,4-benzoquinone <-> dioxygen + 2-Polyprenyl-6-methoxyphenol | intracellular | 1.14.13.- | Sput200_3347 | -
S-adenosyl-L-methionine:3-polyprenylcatechol 1-O-methyltransferase | H(+) + S-adenosyl-L-homocysteine + 2-Polyprenyl-6-methoxyphenol <-> S-adenosyl-L-methionine + 2-Polyprenyl-6-hydroxyphenol | intracellular | 2.1.1.222 | Sput200_1939 | -
S-adenosyl-L-methionine:3-(all-trans-octaprenyl)benzene-1,2-diol 2-O-methyltransferase | H(+) + 2-methoxy-6-(all-trans-octaprenyl)phenol + S-adenosyl-L-homocysteine <-> S-adenosyl-L-methionine + 3-(all-trans-octaprenyl)benzene-1,2-diol | intracellular | 2.1.1.222, 2.1.1.64 | Sput200_1939 | -
R08781 | S-adenosyl-L-homocysteine + Ubiquinone <-> S-adenosyl-L-methionine + 2-Polyprenyl-3-methyl-5-hydroxy-6-methoxy-1,4-benzoquinone | intracellular | 2.1.1.114, 2.1.1.64 | Sput200_1939 | -
R08775 | H2O + NADP(+) + 2-Polyprenyl-3-methyl-5-hydroxy-6-methoxy-1,4-benzoquinone <-> H(+) + dioxygen + NADPH + 2-Polyprenyl-3-methyl-6-methoxy-1,4-benzoquinone | intracellular | 1.14.13.- | Sput200_2997 | -
R08774 | S-adenosyl-L-homocysteine + 2-Polyprenyl-3-methyl-6-methoxy-1,4-benzoquinone <-> S-adenosyl-L-methionine + 2-Polyprenyl-6-methoxy-1,4-benzoquinone | intracellular | 2.1.1.201 | Sput200_0430 | -
R05614 | H(+) + S-adenosyl-L-homocysteine + Ubiquinone-8 <-> S-adenosyl-L-methionine + 5-hydroxy-6-methoxy-3-methyl-2-octaprenyl-1,4-benzoquinone | intracellular | 2.1.1.64 | Sput200_1939 | -
2-Octaprenyl-3-methyl-6-methoxy-1,4-benzoquinone ,NADPH2:oxygen oxidoreductase | H2O + NADP(+) + 5-hydroxy-6-methoxy-3-methyl-2-octaprenyl-1,4-benzoquinone <-> H(+) + dioxygen + NADPH + 2-Octaprenyl-3-methyl-6-methoxy-1,4-benzoquinone | intracellular | 1.14.13.- | Sput200_2997 | -
methyltransferase | H(+) + S-adenosyl-L-homocysteine + 2-Octaprenyl-3-methyl-6-methoxy-1,4-benzoquinone <-> S-adenosyl-L-methionine + 6-methoxy-2-octaprenyl-1,4-benzoquinone | intracellular | 2.1.1.163, 2.1.1.201 | Sput200_0430 | -
R04989 | 2-methoxy-6-(all-trans-octaprenyl)phenol + dioxygen + NADPH <-> 6-methoxy-2-octaprenyl-1,4-benzoquinone + H2O + NADP(+) | intracellular | 1.14.13.- | Sput200_3347 | -
R06859 | H(+) + Phylloquinone + S-adenosyl-L-homocysteine <-> S-adenosyl-L-methionine + demethylphylloquinone | intracellular | 2.1.1.163 | Sput200_0430 | -
R06858 | 1,4-dihydroxy-2-naphthoate + Phytyl diphosphate <-> diphosphate(3-) + CO(2) + demethylphylloquinone | intracellular | 2.5.1.- | Sput200_1752 | -
all-trans-polyprenyl diphosphate:1,4-dihydroxy-2-naphthoate polyprenyltransferase | 1,4-dihydroxy-2-naphthoate + all-trans-Octaprenyl diphosphate <-> diphosphate(3-) + CO(2) + 2-Demethylmenaquinone | intracellular | 2.5.1.74 | Sput200_1752 | -
S-adenosyl-L-methione:demethylmenaquinone methyltransferase | H(+) + S-adenosyl-L-homocysteine + Menaquinone <-> S-adenosyl-L-methionine + 2-Demethylmenaquinone | intracellular | 2.1.1.163 | Sput200_0430 | -
Polyisopentenylpyrolinate:4-hydroxybenzoate nonaprenyltransferase | H(+) + diphosphate(3-) + 4-Hydroxy-3-polyprenylbenzoate <-> 4-hydroxybenzoate + all-trans-Polyprenyl diphosphate | intracellular | 2.5.1.-, 2.5.1.39 | Sput200_3501 | -
chorismate pyruvate-lyase (4-hydroxybenzoate-forming) | 4-hydroxybenzoate + pyruvate <-> chorismate(2-) | intracellular | 4.1.3.40 | Sput200_4125 | -
chorismate hydroxymutase | chorismate(2-) <-> isochorismate(2-) | intracellular | 5.4.4.2, 5.4.99.6 | Sput200_0082 | -
all-trans-octaprenyl-diphosphate:4-hydroxybenzoate 3-octaprenyltransferase | 4-hydroxybenzoate + all-trans-Octaprenyl diphosphate <-> diphosphate(3-) + 4-hydroxy-3-octaprenylbenzoate | intracellular | 2.5.1.-, 2.5.1.39 | Sput200_3501 | -

Genes: Sput200_4070, Sput200_4261, Sput200_4072, Sput200_4071, Sput200_4069, Sput200_1939, Sput200_0428, Sput200_0819, Sput200_3478, Sput200_4125, Sput200_0082, Sput200_1689, Sput200_3501, Sput200_0430, Sput200_1752, Sput200_3347, Sput200_2997, Sput200_1830, Sput200_2044